Methionine and cysteine metabolism in Gemella haemolysans ATCC 10379
Subsystem of AGORA2 Gemella haemolysans ATCC 10379, a genome-scale metabolic model of Gemella haemolysans ATCC 10379, version 2.01. It holds 18 reactions and 18 genes.
Reactions are grouped by the subsystem they have in other AGORA2 strains.

- 5 Methyltetrahydropteroyltri L glutamate + S-Adenosyl-L-homocysteine + H+ <-> S-Adenosyl-L-methionine + Tetrahydropteroyltri L glutamate in the cytoplasm. Methyltransferase (EC 2.1.1.-), encoded by g.2189.peg.1157 or g.2189.peg.355.
- S-Adenosyl-L-homocysteine + H2O <-> Adenine + S-Ribosyl-L-homocysteine in the cytoplasm. S-adenosylhomocysteine nucleosidase reversible (EC 3.2.2.9), encoded by g.2189.peg.1574 and g.2189.peg.1574.
- S-Ribosyl-L-homocysteine -> 4,5-dihydroxy-2,3-pentanedione + L-homocysteine in the cytoplasm. S-ribosylhomocysteine cleavage enzyme (EC 4.4.1.21), encoded by g.2189.peg.105.
- O-Acetyl-L-homoserine + Reduced thioredoxin + thiosulfate(2-) <-> Acetate + H+ + L-homocysteine + Sulfite + Oxidized thioredoxin in the cytoplasm. O-Acetyl-L-homoserine acetate-lyase (EC 2.5.1.49), encoded by 546270.5.peg.697.
- O-Acetyl-L-serine + Reduced thioredoxin + thiosulfate(2-) <-> Acetate + L-cysteine + H+ + Sulfite + Oxidized thioredoxin in the cytoplasm. cysteine synthase (Thiosulfate) (EC 2.5.1.47), encoded by 546270.5.peg.144.
- O-Acetyl-L-homoserine + L-cysteine -> Acetate + L-cystathionine + H+ in the cytoplasm. O-Acetyl-L-homoserine succinate-lyase (adding cysteine) (EC 2.5.1.48), encoded by 546270.5.peg.1343.
- L-cysteine + O-Succinyl-L-homoserine <-> L-cystathionine + H+ + Succinate in the cytoplasm. O-succinylhomoserine lyase reversible (EC 4.2.99.9), encoded by 546270.5.peg.1343.
- L-Methionine Sulfoxide + Reduced thioredoxin <-> H2O + L-methionine + Oxidized thioredoxin in the cytoplasm. L-methionine-S-oxide reductase, reversible (EC 1.8.4.13, 1.8.4.14), encoded by g.2189.peg.1619 or g.2189.peg.883.
- ATP + H2O + L-methionine -> S-Adenosyl-L-methionine + phosphate + Diphosphate in the cytoplasm. Methionine Adenosyltransferase (EC 2.5.1.6), encoded by g.2189.peg.1482.
- 5 Methyltetrahydropteroyltri L glutamate + L-homocysteine -> L-methionine + Tetrahydropteroyltri L glutamate in the cytoplasm. 5 methyltetrahydropteroyltriglutamate homocysteine S methyltransferase (EC 2.1.1.14), encoded by 546270.5.peg.1077 or 546270.5.peg.99.
- O-Acetyl-L-homoserine + Hydrogen sulfide -> Acetate + H+ + L-homocysteine in the cytoplasm. O-acetylhomoserine (thiol)-lyase (EC 2.5.1.49), encoded by 546270.5.peg.697.
- L-homoserine + Succinyl-CoA -> CoA + O-Succinyl-L-homoserine in the cytoplasm. homoserine O-succinyltransferase (EC 2.3.1.46), encoded by 546270.5.peg.237.
- Hydrogen sulfide + O-Succinyl-L-homoserine -> H+ + L-homocysteine + Succinate in the cytoplasm. O-succinylhomoserine lyase (H2S), irreversible (EC 4.2.99.9), encoded by 546270.5.peg.1343.
- H2O + O-Succinyl-L-homoserine -> 2-Oxobutanoate + H+ + Ammonium + Succinate in the cytoplasm. O-succinylhomoserine lyase (elimination), encoded by g.2189.peg.572.
- 3-Mercaptolactate + NAD+ <-> H+ + 3-mercaptopyruvate + NADH in the cytoplasm. 3-Mercaptolactate:NAD+ Oxidoreductase (EC 1.1.1.27), encoded by g.2189.peg.1573.
- Acetyl-CoA + L-serine -> O-Acetyl-L-serine + CoA in the cytoplasm. Serine acetyltransferase (EC 2.3.1.30), encoded by 546270.5.peg.145.
- O-Acetyl-L-serine + Hydrogen sulfide -> Acetate + L-cysteine + H+ in the cytoplasm. cysteine synthase (EC 2.5.1.47), encoded by 546270.5.peg.144.
- L-serine -> Ammonium + Pyruvate in the cytoplasm. L-Serine Ammonia-Lyase Ec:4.3.1.17, encoded by g.2189.peg.906 and g.2189.peg.263.

Genes: g.2189.peg.1157, g.2189.peg.355, g.2189.peg.1574, 546270.5.peg.697, 546270.5.peg.144, 546270.5.peg.237, g.2189.peg.1573, g.2189.peg.1482, 546270.5.peg.1343, g.2189.peg.1619, g.2189.peg.883, 546270.5.peg.1077, 546270.5.peg.99, g.2189.peg.105, 546270.5.peg.145, g.2189.peg.572, g.2189.peg.906, g.2189.peg.263